Path2Models BMID000000140263: Glycine, serine and threonine metabolism
Organism: Bacillus cereus NC7401
32 reactions and 81 genes.
The model assigns no subsystems; reactions are grouped by the KEGG pathway of their KEGG reaction, so a group may be only a fragment of its pathway. Arrows are two-way because the pipeline did not curate directions.

reaction | equation | compartment | EC | gene rule | PMID
ATP:L-aspartate 4-phosphotransferase | ATP + L-aspartate(1-) <=> 4-phosphonato-L-aspartic acid(2-) + ADP | intracellular | 2.7.2.4 | BCN_1741 or BCN_3628 or MetaCyc_GJ71_1849_MONOMER or MetaCyc_GJ71_3735_MONOMER | -
L-Aspartate-4-semialdehyde:NADP+ oxidoreductase (phosphorylating) | H(+) + 4-phosphonato-L-aspartic acid(2-) + NADPH <=> L-aspartate 4-semialdehyde + NADP(+) + phosphate | intracellular | 1.2.1.11 | BCN_2350 or BCN_3629 or MetaCyc_GJ71_2457_MONOMER or MetaCyc_GJ71_3736_MONOMER | -
L-Homoserine:NAD+ oxidoreductase | H(+) + NADH(2-) + L-aspartate 4-semialdehyde <=> L-homoserine zwitterion + NAD(+) | intracellular | 1.1.1.3 | BCN_1887 or BCN_2478 or BCN_5332 | -
ATP:L-homoserine O-phosphotransferase | H(+) + O-phosphonato-L-homoserine(2-) + ADP <=> ATP + L-homoserine zwitterion | intracellular | 2.7.1.39 | BCN_1889 or MetaCyc_GJ71_1997_MONOMER | -
L-homoserine:NADP+ oxidoreductase | H(+) + L-aspartate 4-semialdehyde + NADPH <=> L-homoserine zwitterion + NADP(+) | intracellular | 1.1.1.3 | BCN_1887 or BCN_2478 or BCN_5332 or MetaCyc_GJ71_1995_MONOMER or MetaCyc_GJ71_2585_MONOMER or MetaCyc_GJ71_5467_MONOMER | -
D-Glycerate:NADP+ 2-oxidoreductase | H(+) + 3-hydroxypyruvate + NADPH <=> D-glycerate + NADP(+) | intracellular | 1.1.1.79, 1.1.1.81, 1.1.1.92 | MetaCyc_GJ71_4933_MONOMER | -
ATP:(R)-glycerate 3-phosphotransferase | H(+) + 3-phospho-D-glycerate + ADP <=> D-glycerate + ATP | intracellular | 2.7.1.31 | BCN_0152 or MetaCyc_GJ71_189_MONOMER | -
ATP:(R)-glycerate 2-phosphotransferase | H(+) + 2-phospho-D-glycerate + ADP <=> D-glycerate + ATP | intracellular | 2.7.1.165, 2.7.1.31 | MetaCyc_GJ71_189_MONOMER | -
3-Phospho-D-glycerate:NAD+ 2-oxidoreductase | H(+) + NADH(2-) + 3-phospho-hydroxypyruvate <=> 3-phospho-D-glycerate + NAD(+) | intracellular | 1.1.1.95 | BCN_3088 or MetaCyc_GJ71_3195_MONOMER | -
2-Phospho-D-glycerate 2,3-phosphomutase | 3-phospho-D-glycerate <=> 2-phospho-D-glycerate | intracellular | 5.4.2.1, 5.4.2.4 | BCN_1689 or BCN_1959 or BCN_1990 or BCN_2400 or BCN_3302 or BCN_4866 or BCN_5034 or BCN_P190 or MetaCyc_GJ71_5744_MONOMER or MetaCyc_GJ71_1797_MONOMER or MetaCyc_GJ71_2067_MONOMER or MetaCyc_GJ71_2098_MONOMER or MetaCyc_GJ71_2507_MONOMER or MetaCyc_GJ71_3409_MONOMER or MetaCyc_GJ71_3938_MONOMER or MetaCyc_GJ71_4371_MONOMER or MetaCyc_GJ71_5000_MONOMER or MetaCyc_GJ71_5168_MONOMER | -
dihydrolipoylprotein:NAD+ oxidoreductase | H(+) + NADH(2-) + lipoylprotein <=> dihydrolipoylprotein + NAD(+) | intracellular | 1.8.1.4 | BCN_2632 or BCN_3870 or BCN_4076 | -
S-aminomethyldihydrolipoylprotein:(6S)-tetrahydrofolate aminomethyltransferase (ammonia-forming) | NH4(+) + dihydrolipoylprotein + (6R)-5,10-methylenetetrahydrofolate <=> (6S)-5,6,7,8-tetrahydrofolate + S(8)-aminomethyldihydrolipoylprotein | intracellular | 2.1.2.10 | BCN_4140 or BCN_5246 | -
glycine:lipoylprotein oxidoreductase (decarboxylating and acceptor-aminomethylating) | CO(2) + S(8)-aminomethyldihydrolipoylprotein <=> glycine + lipoylprotein | intracellular | 1.4.4.2 | BCN_4138 or BCN_4139 | -
sarcosine:oxygen oxidoreductase (demethylating) | H2O + sarcosine + dioxygen <=> hydrogen peroxide + glycine + formaldehyde | intracellular | 1.5.3.1 | BCN_2697 or BCN_2700 or BCN_2701 or MetaCyc_GJ71_2807_MONOMER or MetaCyc_GJ71_2808_MONOMER | -
sarcosine:electron-transfer flavoprotein oxidoreductase (demethylating) | H2O + Electron-transferring flavoprotein + sarcosine <=> a reduced electron-transfer flavoprotein + glycine + formaldehyde | intracellular | 1.5.8.3 | BCN_2697 or BCN_2700 or BCN_2701 | -
5,10-Methylenetetrahydrofolate:glycine hydroxymethyltransferase | (6R)-5,10-methylenetetrahydrofolate + H2O + glycine <=> L-serine + (6S)-5,6,7,8-tetrahydrofolate | intracellular | 2.1.2.1 | BCN_5246 or BCN_4140 or MetaCyc_GJ71_5381_MONOMER | -
L-serine ammonia-lyase | NH4(+) + pyruvate <=> L-serine | intracellular | 4.2.1.13, 4.3.1.15, 4.3.1.17, 4.3.1.19 | BCN_4053 or BCN_4054 or BCN_1781 or BCN_2381 or MetaCyc_GJ71_4160_MONOMER | -
CDP-diacylglycerol:L-serine 3-phosphatidyltransferase | H(+) + CMP + 3-sn-phosphatidyl-L-serine <=> a CDP-diacylglycerol + L-serine | intracellular | 2.7.8.8 | BCN_0950 or BCN_1394 or MetaCyc_GJ71_1057_MONOMER or MetaCyc_GJ71_1502_MONOMER | -
L-serine hydro-lyase [adding 1-C-(indol-3-yl)glycerol 3-phosphate; L-tryptophan and glyceraldehyde-3-phosphate-forming] | H2O + D-glyceraldehyde 3-phosphate + L-tryptophan zwitterion <=> L-serine + (1S,2R)-1-C-(indol-3-yl)glycerol 3-phosphate(2-) | intracellular | 4.2.1.20 | BCN_1219 or BCN_1220 | -
L-Serine:glyoxylate aminotransferase | L-serine + glyoxylate <=> glycine + 3-hydroxypyruvate | intracellular | 2.6.1.45 | BCN_5246 | -
Acetyl-CoA:glycine C-acetyltransferase | H(+) + CoA + L-2-amino-3-oxobutanoate <=> acetyl-CoA(4-) + glycine | intracellular | 2.3.1.29, 2.3.1.37 | BCN_0596 | -
glycine:oxygen oxidoreductase (deaminating) | H2O + glycine + dioxygen <=> NH4(+) + hydrogen peroxide + glyoxylate | intracellular | 1.4.3.19, 1.4.3.3 | MetaCyc_GJ71_815_MONOMER or MetaCyc_GJ71_2804_MONOMER | -
L-threonine ammonia-lyase (2-oxobutanoate-forming) | NH4(+) + 2-oxobutanoate <=> L-threonine zwitterion | intracellular | 4.3.1.19 | BCN_1781 or BCN_2381 or MetaCyc_GJ71_1889_MONOMER | -
O-phospho-L-homoserine phosphate-lyase (adding water;L-threonine-forming) | O-phosphonato-L-homoserine(2-) + H2O <=> L-threonine zwitterion + phosphate | intracellular | 4.2.3.1, 4.2.99.2 | BCN_1888 or MetaCyc_GJ71_1996_MONOMER | -
L-threonine:NAD+ oxidoreductase | 2 H(+) + NADH(2-) + L-2-amino-3-oxobutanoate <=> L-threonine zwitterion + NAD(+) | intracellular | 1.1.1.103 | MetaCyc_GJ71_682_MONOMER | -
D-serine ammonia-lyase | NH4(+) + pyruvate <=> D-serine zwitterion | intracellular | 4.3.1.18 | BCN_1718 or MetaCyc_GJ71_1826_MONOMER | -
aminoacetone:oxygen oxidoreductase(deaminating) | NH4(+) + hydrogen peroxide + methylglyoxal <=> ammonioacetone + H2O + dioxygen | intracellular | 1.4.3.21, 1.4.3.4 | BCN_1841 or BCN_1945 | -
L-cystathionine cysteine-lyase (deaminating; 2-oxobutanoate-forming) | H2O + L-cystathionine dizwitterion <=> NH4(+) + 2-oxobutanoate + L-cysteine zwitterion | intracellular | 4.4.1.1 | MetaCyc_GJ71_77_MONOMER | -
L-serine hydro-lyase (adding homocysteine; L-cystathionine-forming) | H2O + L-cystathionine dizwitterion <=> homocysteine zwitterion + L-serine | intracellular | 4.2.1.22 | MetaCyc_GJ71_77_MONOMER or MetaCyc_GJ71_1872_MONOMER | -
Trimethylaminoacetate:L-homosysteine S-methyltransferase | homocysteine zwitterion + betaine <=> N,N-dimethylglycine zwitterion + L-methionine zwitterion | intracellular | 2.1.1.5 | BCN_3907 or BCN_4166 or BCN_4167 | -
O-phospho-L-serine phosphohydrolase | H2O + O-phospho-L-serine <=> L-serine + phosphate | intracellular | 3.1.3.2, 3.1.3.26, 3.1.3.3, 3.1.3.8 | - | -
3-Phosphoserine:2-oxoglutarate aminotransferase | 2-oxoglutarate + O-phospho-L-serine <=> 3-phospho-hydroxypyruvate + L-glutamate | intracellular | 2.6.1.52 | BCN_3089 or MetaCyc_GJ71_3196_MONOMER | -

Genes: BCN_1689, BCN_1959, BCN_1990, BCN_2400, BCN_3302, BCN_4866, BCN_5034, BCN_P190, MetaCyc_GJ71_5744_MONOMER, MetaCyc_GJ71_1797_MONOMER, MetaCyc_GJ71_2067_MONOMER, MetaCyc_GJ71_2098_MONOMER, MetaCyc_GJ71_2507_MONOMER, MetaCyc_GJ71_3409_MONOMER, MetaCyc_GJ71_3938_MONOMER, MetaCyc_GJ71_4371_MONOMER, MetaCyc_GJ71_5000_MONOMER, MetaCyc_GJ71_5168_MONOMER, BCN_0152, MetaCyc_GJ71_189_MONOMER, BCN_3088, MetaCyc_GJ71_3195_MONOMER, BCN_1741, BCN_3628, MetaCyc_GJ71_1849_MONOMER, MetaCyc_GJ71_3735_MONOMER, BCN_3089, MetaCyc_GJ71_3196_MONOMER, BCN_2697, BCN_2700, BCN_2701, MetaCyc_GJ71_2807_MONOMER, MetaCyc_GJ71_2808_MONOMER, BCN_5246, BCN_4140, MetaCyc_GJ71_5381_MONOMER, BCN_1781, BCN_2381, MetaCyc_GJ71_1889_MONOMER, BCN_1888, MetaCyc_GJ71_1996_MONOMER, BCN_0596, BCN_2350, BCN_3629, MetaCyc_GJ71_2457_MONOMER, MetaCyc_GJ71_3736_MONOMER, BCN_4053, BCN_4054, MetaCyc_GJ71_4160_MONOMER, BCN_1889, MetaCyc_GJ71_1997_MONOMER, BCN_4138, BCN_4139, BCN_1887, BCN_2478, BCN_5332, MetaCyc_GJ71_1995_MONOMER, MetaCyc_GJ71_2585_MONOMER, MetaCyc_GJ71_5467_MONOMER, BCN_1718, MetaCyc_GJ71_1826_MONOMER, BCN_1841, BCN_1945, BCN_2632, BCN_3870, BCN_4076, BCN_0950, BCN_1394, MetaCyc_GJ71_1057_MONOMER, MetaCyc_GJ71_1502_MONOMER, BCN_1219, BCN_1220, BCN_3907, BCN_4166, BCN_4167, MetaCyc_GJ71_4933_MONOMER, MetaCyc_GJ71_682_MONOMER, MetaCyc_GJ71_77_MONOMER, MetaCyc_GJ71_1872_MONOMER, MetaCyc_GJ71_815_MONOMER, MetaCyc_GJ71_2804_MONOMER